# Sulfur relay system - Neisseria meningitidis H44/76 (serogroup B)
KEGG pathway nmh04122
Organism: Neisseria meningitidis H44/76 (serogroup B) (Prokaryotes > Bacteria > Betaproteobacteria > Neisseria)
The steps and any description are KEGG's general ones. This genome's genes are matched to them by orthology.
Class: Genetic Information Processing > Folding, sorting and degradation

## Interactions and regulation (reference wiring, genes placed by orthology)
  Key: -> activation, -| inhibition, => induced expression, =| repressed expression, --- binding, -+- dissociation, ..> indirect effect, -/- lost interaction, ... state change.
  iscS -> NMBH4476_1508 [tusA]
  iscS -> NMBH4476_2007 [moeB]

## Genes
  iscS (NMBH4476_0839): cysteine desulfurase IscS [K04487; EC 2.8.1.7]
  NMBH4476_1508: conserved hypothetical protein [K04085; EC 2.8.1.-]
  trmU (NMBH4476_0675): tRNA (5-methylaminomethyl-2-thiouridylate)-methyltransferase [K00566; EC 2.8.1.13]
  NMBH4476_2007: adenylyltransferase thiF [K21029; EC 2.7.7.80]
  thiS (NMBH4476_2015): thiamine biosynthesis protein ThiS [K03154]
